Ascorbate Metabolism (SMP0387410, PW396210)

Organism: Escherichia coli O157:H7 str. EC4115
Category: Metabolite Pathway / Metabolic
Propagated by homology from SMP0000814

Description
E. coli is able to utilize L-ascorbate (vitamin C) as the sole source of carbon under anaerobic and aerobic conditions. Ascorbic acid in the cytoplasm is processed through a spontaneous reaction with a hydrogen ion and hydrogen peroxide, producing water, dehydroascorbic acid and ascorbic acid. Dehydroascorbic acid reacts with water spontaneously producing an isomer, dehydroascorbate (bicyclic form). The compound then loses a hydrogen ion resulting in a 2,3-Diketo-L-gulonate which is then reduced through a NADH dependent 2,3 diketo-L-gulonate reductase, releasing a NAD and 3-Dehydro-L-gulonate. 3-Dehydro-L-gulonate is phosphorylated through an ATP mediated L-xylulose/3-keto-L-gulonate kinase resulting in an ADP, hydrogen ion and a 3-Keto-L-gulonate 6 phosphate. L-ascorbate can also be imported and converted to L-ascorbate-6-phosphate by the L-ascorbate PTS transporter. L-ascorbate-6-phosphate reacts with a probable L-ascorbate-6-phosphate lactonase ulaG, resulting in a 3-keto-L-gulonate 6-phosphate. The compound 3-keto-L-gulonate 6-phosphate can then be processed aerobically or anaerobically. Aerobic: 3-keto-L-gulonate 6-phosphate is decarboxylated by a 3-keto-L-gulonate-6-phosphate decarboxylase ulaD, releasing carbon dioxide and L-xylulose-5-phosphate, which is then changed into an isomer by L-ribulose-5-phosphate 3-epimerase ulaE, resulting in L-ribulose 5-phosphate. The product also changes into a different isomer through a L-ribulose-5-phosphate 4-epimerase ulaF resulting in Xylulose 5-phosphate, which is finally used as part of the pentose phosphate pathway. Anaerobic: 3-keto-L-gulonate 6-phosphate is decarboxylated by 3-keto-L-gulonate 6-phosphate decarboxylase sgbH, releasing carbon dioxide and L-xylulose-5-phosphate, which is changed into an isomer by predicted L-xylulose 5-phosphate 3-epimerase, resulting in L-ribulose 5-phosphate. The product again changes into a different isomer through a L-ribulose-5-phosphate 4-epimerase resulting in Xylulose 5-phosphate. Xylulose 5-phosphate then continues as part of the pentose phosphate pathway. Expression of the ula regulon is regulated by the L-ascorbate 6-phosphate-binding repressor UlaR and by cAMP-CRP. Under aerobic conditions, metabolism of L-ascorbate is hindered by the special reactivity and toxicity of this compound in the presence of oxygen.

References
PMID 14996803, PMID 7610040, PMID 9278503, PMID 8041620, PMID 16738553, PMID 14718529